Model Exported from COBRA Toolbox (hongzhonglu/yeast_GEM_multi_omics_analysis), a genome-scale metabolic model of Saccharomyces cerevisiae S288C: subsystems with one or two reactions

Biotin metabolism
- H+ + L-alanine + pimeloyl-CoA -> 8-amino-7-oxononanoate + CO2 + CoA in the cytoplasm. 8-amino-7-oxononanoate synthase, no gene assigned. model.S(601,77) curated (PR #222)

Butanoate metabolism
- 2 acetaldehyde -> (R)-acetoin in the cytoplasm. acetaldehyde condensation, encoded by PDC6 or PDC1 or PDC5.
- ATP + CoA + acetoacetate -> acetoacetyl-CoA + AMP + diphosphate in the cytoplasm. Acetoacetate:CoA ligase (AMP-forming), no gene assigned.

Glycosylphosphatidylinositol (gpi)-anchor biosynthesis
- 6-(alpha-D-glucosaminyl)-1-phosphatidyl-1D-myo-inositol + palmitoyl-CoA <-> 6-(alpha-D-glucosaminyl)-O-acyl-1-phosphatidyl-1D-myo-inositol + CoA in the cytoplasm. acylation of GPI inositol at 2 position, GPI-anchor assembly, step 3, encoded by GWT1.

Phenylalanine metabolism
- H+ + NADH + phenylacetaldehyde -> 2-phenylethanol + NAD in the cytoplasm. aldehyde dehydrogenase (2-phenylethanol, NAD), encoded by ADH5 or SFA1 or ADH1.
- H+ + phenylacetic acid -> 4-hydroxyphenyl acetate in the cytoplasm. R06790, no gene assigned. metabolites observed in metabolomics data (PR #156) | MetaNetX ID curated (PR #220)

C5-branched dibasic acid metabolism
- cis-aconitate <-> trans-aconitate in the cytoplasm. spontaneous cis-aconitate(3-) to trans-aconitate, no gene assigned.
- cis-aconitate <-> trans-aconitate in the cytoplasm. spontaneous cis-aconitate(3-) to trans-aconitate, no gene assigned.

Propanoate metabolism
- dihydroxyacetone phosphate -> methylglyoxal + phosphate in the cytoplasm. methylglyoxal synthase, no gene assigned.

Sphingoglycolipid metabolism
- ceramide-1 (C26) + 1-phosphatidyl-1D-myo-inositol (1-16:0, 2-16:1) -> inositol-P-ceramide A (C26) + diglyceride (1-16:0, 2-16:1) in the cytoplasm. IPC synthase (PI (1-16:0, 2-16:1) ceramide-1 (C26)), encoded by KEI1 and AUR1.
- ceramide-3 (C26) + 1-phosphatidyl-1D-myo-inositol (1-18:1, 2-18:1) -> inositol-P-ceramide C (C26) + diglyceride (1-18:1, 2-18:1) in the cytoplasm. IPC synthase (PI (1-18:1, 2-18:1) ceramide-3 (C26)), encoded by KEI1 and AUR1.

Superoxide metabolism
- 2 H+ + 2 superoxide -> hydrogen peroxide + oxygen in the cytoplasm. superoxide:superoxide oxidoreductase, encoded by SOD2. added after new annotation (PR #142) | rxnDirection curated (PR #227)
- 2 H+ + 2 superoxide -> hydrogen peroxide + oxygen in the cytoplasm. superoxide:superoxide oxidoreductase, encoded by SOD1. added after new annotation (PR #142) | rxnDirection curated (PR #227)

Transport [m, v]
- Zn(2+) (s_4026) <-> Zn(2+) (s_4027) in the cytoplasm. Zinc transporter YKE4, encoded by ZRC1 or COT1. added after new annotation (PR #142)

Cellular response to anaerobic conditions
- fumarate + H+ + NADH -> NAD + succinate in the cytoplasm. succinate:NAD+ oxidoreductase, encoded by OSM1. added after new annotation (PR #142) | rxnDirection curated (PR #227)

Taurine and hypotaurine metabolism
- H2O + cysteamine S-phosphate -> phosphate + cysteamine in the cytoplasm. alkaline phosphatase, no gene assigned.
- oxygen + cysteamine -> H+ + hypotaurine in the cytoplasm. Cysteamine:oxygen oxidoreductase, no gene assigned.